Fructose and mannose metabolism in Bacillus cereus (strain ATCC 10987)
Subsystem of Path2Models BMID000000141421, a genome-scale metabolic model of Bacillus cereus (strain ATCC 10987). It holds 17 reactions and 12 genes.
The model assigns no subsystems; reactions are grouped by the KEGG pathway of their KEGG reaction, so a group may be only a fragment of its pathway. Arrows are two-way because the pipeline did not curate directions.

reaction | equation | compartment | EC | gene rule | PMID
MNXR2184_i: D-fructose-1,6-bisphosphate D-glyceraldehyde-3-phosphate-lyase (glycerone-phosphate-forming) | D-fructofuranose 1,6-bisphosphate(4-) <-> D-glyceraldehyde 3-phosphate + glycerone phosphate | intracellular | 4.1.2.13 | BCE_5465 | -
MNXR5115_i: D-glyceraldehyde-3-phosphate aldose-ketose-isomerase | glycerone phosphate <-> D-glyceraldehyde 3-phosphate | intracellular | 5.3.1.1 | BCE_5240 | -
MNXR2185_i: D-Fructose 1-phosphate D-glyceraldehyde-3-phosphate-lyase | D-glyceraldehyde + glycerone phosphate <-> D-fructofuranose 1-phosphate(2-) | intracellular | 4.1.2.13 | BCE_5465 | -
MNXR59461_i: Protein-N(pai)-phosphohistidine:sugar N(pai)-phosphotransferase | 2 H(+) + Protein histidine + D-fructofuranose 1-phosphate(2-) <-> beta-D-fructofuranose + Protein N(pi)-phospho-L-histidine | intracellular | 2.7.1.69 | BCE_3744 | -
MNXR59201_i: alpha-D-Glucose aldose-ketose-isomerase | alpha-D-glucose <-> beta-D-fructofuranose | intracellular | 5.3.1.5 | BCE_2210 | -
MNXR20480_i: ATP:D-fructose 1-phosphotransferase | H(+) + ADP + D-fructofuranose 1-phosphate(2-) <-> beta-D-fructofuranose + ATP | intracellular | 2.7.1.3 | BCE_3744 | -
MNXR2301_i: ATP:D-fructose-1-phosphate 6-phosphotransferase | H(+) + D-fructofuranose 1,6-bisphosphate(4-) + ADP <-> ATP + D-fructofuranose 1-phosphate(2-) | intracellular | 2.7.1.56 | BCE_3745 | -
MNXR2194_i: L-Fuculose-1-phosphate lactaldehyde-lyase | (S)-lactaldehyde + glycerone phosphate <-> L-fuculose 1-phosphate(2-) | intracellular | 4.1.2.17 | BCE_0444 | -
MNXR39694_i: ATP:D-fructose-6-phosphate 1-phosphotransferase | H(+) + D-fructofuranose 1,6-bisphosphate(4-) + ADP <-> ATP + beta-D-fructofuranose 6-phosphate(2-) | intracellular | 2.7.1.11 | BCE_4730 or BCE_5099 or BCE_5462 | -
MNXR39683_i: D-Fructose-1,6-bisphosphate 1-phosphohydrolase | H2O + D-fructofuranose 1,6-bisphosphate(4-) <-> beta-D-fructofuranose 6-phosphate(2-) + phosphate | intracellular | 3.1.3.11 | BCE_5099 or BCE_5462 or BCE_4730 | -
MNXR39690_i: diphosphate:D-fructose-6-phosphate 1-phosphotransferase | H(+) + D-fructofuranose 1,6-bisphosphate(4-) + phosphate <-> diphosphate(3-) + beta-D-fructofuranose 6-phosphate(2-) | intracellular | 2.7.1.90 | BCE_4730 or BCE_5099 or BCE_5462 | -
MNXR3412_i: GTP:alpha-D-mannose-1-phosphate guanylyltransferase | H(+) + GTP + alpha-D-mannose 1-phosphate(2-) <-> diphosphate(3-) + GDP-alpha-D-mannose | intracellular | 2.7.7.13 | BCE_4347 | -
MNXR59204_i: GDPmannose:mannan 1,4-beta-D-mannosyltransferase | GDP(2-) + 1,4-beta-D-Mannan <-> 1,4-beta-D-Mannan + GDP-alpha-D-mannose | intracellular | 2.4.1.- | BCE_5549 | -
MNXR59203_i: R00887 | mannan + GDP-alpha-D-mannose <-> mannan + GDP(2-) | intracellular | 2.4.1.- | BCE_5549 | -
MNXR55693_i: GDP:D-mannose-1-phosphate guanylyltransferase | H(+) + GDP-alpha-D-mannose + phosphate <-> H(+) + GDP(2-) + alpha-D-mannose 1-phosphate(2-) | intracellular | 2.7.7.22 | BCE_4347 | -
MNXR4351_i: D-mannose 6-phosphate 1,6-phosphomutase | alpha-D-mannose 1-phosphate(2-) <-> D-mannopyranose 6-phosphate(2-) | intracellular | 5.4.2.8 | BCE_4347 | -
MNXR59462_i: R03234 | H(+) + NADPH + L-sorbose 1-phosphate <-> D-glucitol 6-phosphate + NADP(+) | intracellular | 1.1.1.- | BCE_3747 | -